Ascorbate and aldarate metabolism in Acinetobacter baumannii ATCC 17978
Subsystem of Acinetobacter baumannii ATCC 17978 (ModelSEED/ProjectNotebooks), a genome-scale metabolic model of Acinetobacter baumannii ATCC 17978. It holds 6 reactions and 8 genes.
The model file names no subsystems; reactions are grouped by the subsystem or pathway that their identifiers have in BiGG, VMH, KEGG or MetaCyc, so a group may be only a fragment of its pathway.

1. L-Arabinonate hydro-lyase, EC 4.2.1.25
   L-Arabinonate -> 2-Dehydro-3-deoxy-L-pentonate + H2O  (cytosol)
   Genes: peg_1933

2. D-galactarate hydro-lyase, EC 4.2.1.42
   D-Mucic acid -> H2O + 5-Dehydro-4-deoxy-D-glucarate  (cytosol)
   Genes: peg_1126

3. 5-Dehydro-4-deoxy-D-glucarate hydro-lyase (decarboxylating), EC 4.2.1.41
   H+ + 5-Dehydro-4-deoxy-D-glucarate -> CO2 + H2O + 2,5-Dioxopentanoate  (cytosol)
   Genes: peg_1129

4. D-Glucuronolactone:NAD+ oxidoreductase, EC 1.2.1.3
   Glucurone + 2 H2O + NAD <-> NADH + 3 H+ + D-Glucarate  (cytosol)
   Genes: peg_1130 or peg_1888 or peg_1887 or peg_1930

5. D-glucarate hydro-lyase, EC 4.2.1.40
   D-Glucarate -> 2-Dehydro-3-deoxy-D-glucarate + H2O  (cytosol)
   Genes: peg_1128

6. D-Glucarate hydro-lyase, EC 4.2.1.40
   D-Glucarate -> H2O + 5-Dehydro-4-deoxy-D-glucarate  (cytosol)
   Genes: peg_1128

Genes: peg_1933, peg_1129, peg_1126, peg_1130, peg_1888, peg_1887, peg_1930, peg_1128